One subsystem of enterocyte_VMH_v2 (Anna-cell/mimeco), a genome-scale metabolic model of Homo sapiens: 4 reactions and 5 genes.
The model file names no subsystems; reactions are grouped by the subsystem or pathway that their identifiers have in BiGG, VMH, KEGG or MetaCyc, so a group may be only a fragment of its pathway.

1. methylmalonyl-CoA epimerase/racemase, EC 5.1.99.1
   (R)-methylmalonyl-CoA(5-) <=> (S)-methylmalonyl-CoA(5-)  (mitochondrion)
   Genes: MCEE

2. methylmalonyl-CoA mutase, EC 5.4.99.2
   (R)-methylmalonyl-CoA(5-) <=> Succinyl-CoA  (mitochondrion)
   Genes: MMUT

3. methylmalonate-semialdehyde dehydrogenase, EC 1.2.1.27
   CoA + NAD+ + 2-methyl-3-oxopropanoate => CO2 + NADH + Propanoyl-CoA  (mitochondrion)
   Genes: ALDH6A1

4. Propionyl-CoA carboxylase, mitochondrial, EC 6.4.1.3
   ATP(4-) + Bicarbonate + Propanoyl-CoA => H+ + ADP + phosphate + (S)-methylmalonyl-CoA(5-)  (mitochondrion)
   Genes: PCCB and PCCA

Subsystem: Valine, leucine, and isoleucine metabolism